Generated from BioCyc Pathway/Genome Database (SystemsBioinformatics/pub-data): Transport (part 1 of 2)
Organism: an organism or community that the file does not name
223 reactions and 8 genes.
The model file names no subsystems; reactions are grouped by the subsystem or pathway that their identifiers have in BiGG, VMH, KEGG or MetaCyc, so a group may be only a fragment of its pathway.

reaction | equation | compartment | EC | gene rule | PMID
RXN-15830-a-reduced-NrfB-protein/OXYGEN-MOLECULE/PROTON//an-oxidized-NrfB-protein/PROTON/WATER.85. | 4 a reduced [NrfB protein] [CCO-OUT] + oxygen [CCO-IN] + 8 H+ [CCO-IN] -> 4 an oxidized [NrfB protein] [CCO-OUT] + 4 H+ [CCO-OUT] + 2 H2O [CCO-IN] | several | 1.9.3.1 | - | -
RXN-15830-Cytochromes-CL-Red/OXYGEN-MOLECULE/PROTON//Cytochromes-CL-Ox/PROTON/WATER.74. | 4 a reduced cytochrome cL [CCO-OUT] + oxygen [CCO-IN] + 8 H+ [CCO-IN] -> 4 an oxidized cytochrome cL [CCO-OUT] + 4 H+ [CCO-OUT] + 2 H2O [CCO-IN] | several | 1.9.3.1 | - | -
RXN-15830-Reduced-NapC-proteins/OXYGEN-MOLECULE/PROTON//Oxidized-NapC-proteins/PROTON/WATER.82. | 4 a reduced [NapC protein] [CCO-OUT] + oxygen [CCO-IN] + 8 H+ [CCO-IN] -> 4 an oxidized [NapC protein] [CCO-OUT] + 4 H+ [CCO-OUT] + 2 H2O [CCO-IN] | several | 1.9.3.1 | - | -
RXN-15830-Cytochromes-c3-Reduced/OXYGEN-MOLECULE/PROTON//Cytochromes-c3-Oxidized/PROTON/WATER.84. | 4 a reduced cytochrome c3 [CCO-OUT] + oxygen [CCO-IN] + 8 H+ [CCO-IN] -> 4 an oxidized cytochrome c3 [CCO-OUT] + 4 H+ [CCO-OUT] + 2 H2O [CCO-IN] | several | 1.9.3.1 | - | -
RXN-15830-Reduced-cytochromes-C4/OXYGEN-MOLECULE/PROTON//Oxidized-cytochromes-C4/PROTON/WATER.84. | 4 a reduced cytochrome c4 [CCO-OUT] + oxygen [CCO-IN] + 8 H+ [CCO-IN] -> 4 an oxidized cytochrome c4 [CCO-OUT] + 4 H+ [CCO-OUT] + 2 H2O [CCO-IN] | several | 1.9.3.1 | - | -
RXN-15830-Reduced-CycA1-cytochromes/OXYGEN-MOLECULE/PROTON//Oxidized-CycA1-cytochromes/PROTON/WATER.90. | 4 a reduced CycA1 cytochrome [CCO-OUT] + oxygen [CCO-IN] + 8 H+ [CCO-IN] -> 4 an oxidized CycA1 cytochrome [CCO-OUT] + 4 H+ [CCO-OUT] + 2 H2O [CCO-IN] | several | 1.9.3.1 | - | -
RXN-15830-Reduced-cytochromes-c2/OXYGEN-MOLECULE/PROTON//Oxidized-cytochromes-c2/PROTON/WATER.84. | 4 a reduced cytochrome c2 [CCO-OUT] + oxygen [CCO-IN] + 8 H+ [CCO-IN] -> 4 an oxidized cytochrome c2 [CCO-OUT] + 4 H+ [CCO-OUT] + 2 H2O [CCO-IN] | several | 1.9.3.1 | - | -
RXN-15830-Cytochromes-C554-Red/OXYGEN-MOLECULE/PROTON//Cytochromes-C554-Ox/PROTON/WATER.78. | 4 a reduced cytochrome c554 [CCO-OUT] + oxygen [CCO-IN] + 8 H+ [CCO-IN] -> 4 an oxidized cytochrome c554 [CCO-OUT] + 4 H+ [CCO-OUT] + 2 H2O [CCO-IN] | several | 1.9.3.1 | - | -
RXN-15830-Reduced-cytochromes-c553/OXYGEN-MOLECULE/PROTON//Oxidized-cytochromes-c553/PROTON/WATER.88. | 4 a reduced cytochrome c-553 [CCO-OUT] + oxygen [CCO-IN] + 8 H+ [CCO-IN] -> 4 an oxidized cytochrome c-553 [CCO-OUT] + 4 H+ [CCO-OUT] + 2 H2O [CCO-IN] | several | 1.9.3.1 | - | -
RXN-15830-Cytochromes-C552-Red/OXYGEN-MOLECULE/PROTON//Cytochromes-C552-Ox/PROTON/WATER.78. | 4 a reduced cytochrome c552 [CCO-OUT] + oxygen [CCO-IN] + 8 H+ [CCO-IN] -> 4 an oxidized cytochrome c552 [CCO-OUT] + 4 H+ [CCO-OUT] + 2 H2O [CCO-IN] | several | 1.9.3.1 | - | -
RXN0-7248 | palmitoleate [CCO-OUT] + CoA [CCO-IN] + ATP [CCO-IN] + H+ [CCO-OUT] -> palmitoleoyl-CoA [CCO-IN] + AMP [CCO-IN] + diphosphate [CCO-IN] + H+ [CCO-IN] | several | 6.2.1.3 | (BP2811) or (BP1099) or (BP3246) | -
RXN-15166 | alpha-maltose [CCO-OUT] + an [HPr protein]-Npi-phospho-L-histidine [CCO-IN] -> alpha-maltose 6'-phosphate [CCO-IN] + an [HPr]-L-histidine [CCO-IN] | several | 2.7.1.208 | - | -
trehalose transport via PEP:Pyr PTS | alpha,alpha-trehalose [CCO-OUT] + an [HPr protein]-Npi-phospho-L-histidine [CCO-IN] <-> alpha,alpha-trehalose 6-phosphate [CCO-IN] + an [HPr]-L-histidine [CCO-IN] | several | 2.7.1.201 | - | -
TRANS-RXN-169 | D-sorbitol [CCO-OUT] + an [HPr protein]-Npi-phospho-L-histidine [CCO-IN] <-> D-sorbitol 6-phosphate [CCO-IN] + an [HPr]-L-histidine [CCO-IN] | several | 2.7.1.198 | - | -
mannitol transport via PEP:Pyr PTS | D-mannitol [CCO-OUT] + an [HPr protein]-Npi-phospho-L-histidine [CCO-IN] <-> D-mannitol 1-phosphate [CCO-IN] + an [HPr]-L-histidine [CCO-IN] | several | 2.7.1.197 | - | -
RXN0-7238 | cis-vaccenate [CCO-OUT] + CoA [CCO-IN] + ATP [CCO-IN] + H+ [CCO-OUT] -> cis-vaccenoyl-CoA [CCO-IN] + AMP [CCO-IN] + diphosphate [CCO-IN] + H+ [CCO-IN] | several | 6.2.1.3 | (BP3246) or (BP1099) or (BP2811) | -
RXN-15167 | beta-maltose [CCO-OUT] + an [HPr protein]-Npi-phospho-L-histidine [CCO-IN] -> beta-maltose 6'-phosphate [CCO-IN] + an [HPr]-L-histidine [CCO-IN] | several | 2.7.1.208 | - | -
RXN-15092 | maltose [CCO-OUT] + an [HPr protein]-Npi-phospho-L-histidine [CCO-IN] -> maltose 6'-phosphate [CCO-IN] + an [HPr]-L-histidine [CCO-IN] | several | 2.7.1.208 | - | -
RXN-15092-Hpr-pi-phospho-L-histidines/MALTOSE//CPD-15982/Hpr-Histidine.61. | maltose [CCO-OUT] + an [HPr protein]-Npi-phospho-L-histidine [CCO-IN] -> maltose 6'-phosphate [CCO-IN] + an [HPr]-L-histidine [CCO-IN] | several | 2.7.1.208 | - | -
RXN-15092-Hpr-pi-phospho-L-histidines/MALTOSE//CPD-15983/Hpr-Histidine.61. | maltose [CCO-OUT] + an [HPr protein]-Npi-phospho-L-histidine [CCO-IN] -> beta-maltose 6'-phosphate [CCO-IN] + an [HPr]-L-histidine [CCO-IN] | several | 2.7.1.208 | - | -
RXN-15092-Hpr-pi-phospho-L-histidines/MALTOSE//CPD-1244/Hpr-Histidine.60. | maltose [CCO-OUT] + an [HPr protein]-Npi-phospho-L-histidine [CCO-IN] -> alpha-maltose 6'-phosphate [CCO-IN] + an [HPr]-L-histidine [CCO-IN] | several | 2.7.1.208 | - | -
RXN-15092-Hpr-pi-phospho-L-histidines/ALPHA-MALTOSE//CPD-15982/Hpr-Histidine.67. | alpha-maltose [CCO-OUT] + an [HPr protein]-Npi-phospho-L-histidine [CCO-IN] -> maltose 6'-phosphate [CCO-IN] + an [HPr]-L-histidine [CCO-IN] | several | 2.7.1.208 | - | -
RXN-15092-Hpr-pi-phospho-L-histidines/ALPHA-MALTOSE//CPD-15983/Hpr-Histidine.67. | alpha-maltose [CCO-OUT] + an [HPr protein]-Npi-phospho-L-histidine [CCO-IN] -> beta-maltose 6'-phosphate [CCO-IN] + an [HPr]-L-histidine [CCO-IN] | several | 2.7.1.208 | - | -
RXN-15092-Hpr-pi-phospho-L-histidines/ALPHA-MALTOSE//CPD-1244/Hpr-Histidine.66. | alpha-maltose [CCO-OUT] + an [HPr protein]-Npi-phospho-L-histidine [CCO-IN] -> alpha-maltose 6'-phosphate [CCO-IN] + an [HPr]-L-histidine [CCO-IN] | several | 2.7.1.208 | - | -
RXN-15092-Hpr-pi-phospho-L-histidines/CPD-15717//CPD-15982/Hpr-Histidine.63. | beta-maltose [CCO-OUT] + an [HPr protein]-Npi-phospho-L-histidine [CCO-IN] -> maltose 6'-phosphate [CCO-IN] + an [HPr]-L-histidine [CCO-IN] | several | 2.7.1.208 | - | -
RXN-15092-Hpr-pi-phospho-L-histidines/CPD-15717//CPD-15983/Hpr-Histidine.63. | beta-maltose [CCO-OUT] + an [HPr protein]-Npi-phospho-L-histidine [CCO-IN] -> beta-maltose 6'-phosphate [CCO-IN] + an [HPr]-L-histidine [CCO-IN] | several | 2.7.1.208 | - | -
RXN-15092-Hpr-pi-phospho-L-histidines/CPD-15717//CPD-1244/Hpr-Histidine.62. | beta-maltose [CCO-OUT] + an [HPr protein]-Npi-phospho-L-histidine [CCO-IN] -> alpha-maltose 6'-phosphate [CCO-IN] + an [HPr]-L-histidine [CCO-IN] | several | 2.7.1.208 | - | -
TRANS-RXN0-623-PALMITATE/ATP/CO-A/PROTON//PALMITYL-COA/AMP/PPI/PROTON.55. | palmitate [CCO-OUT] + CoA [CCO-IN] + ATP [CCO-IN] + H+ [CCO-OUT] -> palmitoyl-CoA [CCO-IN] + AMP [CCO-IN] + diphosphate [CCO-IN] + H+ [CCO-IN] | several | 6.2.1.3 | (BP3246) or (BP1099) or (BP2811) | -
TRANS-RXN0-623-STEARIC_ACID/ATP/CO-A/PROTON//STEAROYL-COA/AMP/PPI/PROTON.58. | stearate [CCO-OUT] + CoA [CCO-IN] + ATP [CCO-IN] + H+ [CCO-OUT] -> stearoyl-CoA [CCO-IN] + AMP [CCO-IN] + diphosphate [CCO-IN] + H+ [CCO-IN] | several | 6.2.1.3 | (BP3246) or (BP1099) or (BP2811) | -
TRANS-RXN0-623-DODECANOATE/ATP/CO-A/PROTON//LAUROYLCOA-CPD/AMP/PPI/PROTON.59. | laurate [CCO-OUT] + CoA [CCO-IN] + ATP [CCO-IN] + H+ [CCO-OUT] -> lauroyl-CoA [CCO-IN] + AMP [CCO-IN] + diphosphate [CCO-IN] + H+ [CCO-IN] | several | 6.2.1.3 | (BP3246) or (BP1099) or (BP2811) | -
TRANS-RXN0-623-CPD-195/ATP/CO-A/PROTON//CPD-196/AMP/PPI/PROTON.48. | octanoate [CCO-OUT] + CoA [CCO-IN] + ATP [CCO-IN] + H+ [CCO-OUT] -> octanoyl-CoA [CCO-IN] + AMP [CCO-IN] + diphosphate [CCO-IN] + H+ [CCO-IN] | several | 6.2.1.3 | (BP3246) or (BP1099) or (BP2811) | -
TRANS-RXN0-623-CPD-3617/ATP/CO-A/PROTON//CPD-10267/AMP/PPI/PROTON.51. | decanoate [CCO-OUT] + CoA [CCO-IN] + ATP [CCO-IN] + H+ [CCO-OUT] -> decanoyl-CoA [CCO-IN] + AMP [CCO-IN] + diphosphate [CCO-IN] + H+ [CCO-IN] | several | 6.2.1.3 | (BP3246) or (BP1099) or (BP2811) | -
TRANS-RXN0-623-PRISTANATE/ATP/CO-A/PROTON//CPD-14675/AMP/PPI/PROTON.53. | pristanate [CCO-OUT] + CoA [CCO-IN] + ATP [CCO-IN] + H+ [CCO-OUT] -> pristanoyl-CoA [CCO-IN] + AMP [CCO-IN] + diphosphate [CCO-IN] + H+ [CCO-IN] | several | 6.2.1.3 | (BP3246) or (BP1099) or (BP2811) | -
TRANS-RXN0-623-CPD-17637/ATP/CO-A/PROTON//CPD-17638/AMP/PPI/PROTON.52. | 7-hydroxylaurate [CCO-OUT] + CoA [CCO-IN] + ATP [CCO-IN] + H+ [CCO-OUT] -> 7-hydroxylauroyl-CoA [CCO-IN] + AMP [CCO-IN] + diphosphate [CCO-IN] + H+ [CCO-IN] | several | 6.2.1.3 | (BP3246) or (BP1099) or (BP2811) | -
RXN-15175 | beta-L-sorbofuranose [CCO-OUT] + an [HPr protein]-Npi-phospho-L-histidine [CCO-IN] -> beta-L-sorbofuranose 1-phosphate [CCO-IN] + an [HPr]-L-histidine [CCO-IN] | several | 2.7.1.206 | - | -
RXN-15172 | keto-L-sorbose [CCO-OUT] + an [HPr protein]-Npi-phospho-L-histidine [CCO-IN] -> keto-L-sorbose 1-phosphate [CCO-IN] + an [HPr]-L-histidine [CCO-IN] | several | 2.7.1.206 | - | -
RXN0-7239 | oleate [CCO-OUT] + CoA [CCO-IN] + ATP [CCO-IN] + H+ [CCO-OUT] -> oleoyl-CoA [CCO-IN] + AMP [CCO-IN] + diphosphate [CCO-IN] + H+ [CCO-IN] | several | 6.2.1.3 | (BP3246) or (BP1099) or (BP2811) | -
RXN-15176 | L-sorbopyranose [CCO-OUT] + an [HPr protein]-Npi-phospho-L-histidine [CCO-IN] -> L-sorbopyranose 1-phosphate [CCO-IN] + an [HPr]-L-histidine [CCO-IN] | several | 2.7.1.206 | - | -
RXN-15176-Hpr-pi-phospho-L-histidines/CPD-9569//CPD-16161/Hpr-Histidine.62. | L-sorbopyranose [CCO-OUT] + an [HPr protein]-Npi-phospho-L-histidine [CCO-IN] -> beta-L-sorbopyranose 1-phosphate [CCO-IN] + an [HPr]-L-histidine [CCO-IN] | several | 2.7.1.206 | - | -
RXN-15176-Hpr-pi-phospho-L-histidines/CPD-9569//CPD-16160/Hpr-Histidine.62. | L-sorbopyranose [CCO-OUT] + an [HPr protein]-Npi-phospho-L-histidine [CCO-IN] -> alpha-L-sorbopyranose 1-phosphate [CCO-IN] + an [HPr]-L-histidine [CCO-IN] | several | 2.7.1.206 | - | -
RXN-15173 | L-sorbofuranose [CCO-OUT] + an [HPr protein]-Npi-phospho-L-histidine [CCO-IN] -> L-sorbofuranose 1-phosphate [CCO-IN] + an [HPr]-L-histidine [CCO-IN] | several | 2.7.1.206 | - | -
RXN-15173-Hpr-pi-phospho-L-histidines/L-sorbofuranose//CPD-16158/Hpr-Histidine.69. | L-sorbofuranose [CCO-OUT] + an [HPr protein]-Npi-phospho-L-histidine [CCO-IN] -> alpha-L-sorbofuranose 1-phosphate [CCO-IN] + an [HPr]-L-histidine [CCO-IN] | several | 2.7.1.206 | - | -
RXN-15173-Hpr-pi-phospho-L-histidines/L-sorbofuranose//CPD-16159/Hpr-Histidine.69. | L-sorbofuranose [CCO-OUT] + an [HPr protein]-Npi-phospho-L-histidine [CCO-IN] -> beta-L-sorbofuranose 1-phosphate [CCO-IN] + an [HPr]-L-histidine [CCO-IN] | several | 2.7.1.206 | - | -
RXN-15094-Hpr-pi-phospho-L-histidines/L-sorbose//CPD-16161/Hpr-Histidine.63. | L-sorbose [CCO-OUT] + an [HPr protein]-Npi-phospho-L-histidine [CCO-IN] -> beta-L-sorbopyranose 1-phosphate [CCO-IN] + an [HPr]-L-histidine [CCO-IN] | several | 2.7.1.206 | - | -
RXN-15094-Hpr-pi-phospho-L-histidines/L-sorbose//CPD-16158/Hpr-Histidine.63. | L-sorbose [CCO-OUT] + an [HPr protein]-Npi-phospho-L-histidine [CCO-IN] -> alpha-L-sorbofuranose 1-phosphate [CCO-IN] + an [HPr]-L-histidine [CCO-IN] | several | 2.7.1.206 | - | -
RXN-15094-Hpr-pi-phospho-L-histidines/L-sorbose//CPD-16160/Hpr-Histidine.63. | L-sorbose [CCO-OUT] + an [HPr protein]-Npi-phospho-L-histidine [CCO-IN] -> alpha-L-sorbopyranose 1-phosphate [CCO-IN] + an [HPr]-L-histidine [CCO-IN] | several | 2.7.1.206 | - | -
RXN-15094-Hpr-pi-phospho-L-histidines/L-sorbose//CPD-531/Hpr-Histidine.61. | L-sorbose [CCO-OUT] + an [HPr protein]-Npi-phospho-L-histidine [CCO-IN] -> keto-L-sorbose 1-phosphate [CCO-IN] + an [HPr]-L-histidine [CCO-IN] | several | 2.7.1.206 | - | -
RXN-15094-Hpr-pi-phospho-L-histidines/L-sorbose//CPD-16159/Hpr-Histidine.63. | L-sorbose [CCO-OUT] + an [HPr protein]-Npi-phospho-L-histidine [CCO-IN] -> beta-L-sorbofuranose 1-phosphate [CCO-IN] + an [HPr]-L-histidine [CCO-IN] | several | 2.7.1.206 | - | -
RXN-15094-Hpr-pi-phospho-L-histidines/CPD-15987//CPD-16161/Hpr-Histidine.63. | beta-L-sorbopyranose [CCO-OUT] + an [HPr protein]-Npi-phospho-L-histidine [CCO-IN] -> beta-L-sorbopyranose 1-phosphate [CCO-IN] + an [HPr]-L-histidine [CCO-IN] | several | 2.7.1.206 | - | -
RXN-15094-Hpr-pi-phospho-L-histidines/CPD-15987//CPD-16158/Hpr-Histidine.63. | beta-L-sorbopyranose [CCO-OUT] + an [HPr protein]-Npi-phospho-L-histidine [CCO-IN] -> alpha-L-sorbofuranose 1-phosphate [CCO-IN] + an [HPr]-L-histidine [CCO-IN] | several | 2.7.1.206 | - | -
RXN-15094-Hpr-pi-phospho-L-histidines/CPD-15987//CPD-16160/Hpr-Histidine.63. | beta-L-sorbopyranose [CCO-OUT] + an [HPr protein]-Npi-phospho-L-histidine [CCO-IN] -> alpha-L-sorbopyranose 1-phosphate [CCO-IN] + an [HPr]-L-histidine [CCO-IN] | several | 2.7.1.206 | - | -
RXN-15094-Hpr-pi-phospho-L-histidines/CPD-15987//CPD-531/Hpr-Histidine.61. | beta-L-sorbopyranose [CCO-OUT] + an [HPr protein]-Npi-phospho-L-histidine [CCO-IN] -> keto-L-sorbose 1-phosphate [CCO-IN] + an [HPr]-L-histidine [CCO-IN] | several | 2.7.1.206 | - | -
RXN-15094-Hpr-pi-phospho-L-histidines/CPD-15987//CPD-16159/Hpr-Histidine.63. | beta-L-sorbopyranose [CCO-OUT] + an [HPr protein]-Npi-phospho-L-histidine [CCO-IN] -> beta-L-sorbofuranose 1-phosphate [CCO-IN] + an [HPr]-L-histidine [CCO-IN] | several | 2.7.1.206 | - | -
RXN-15094-Hpr-pi-phospho-L-histidines/CPD-15988//CPD-16161/Hpr-Histidine.63. | alpha-L-sorbofuranose [CCO-OUT] + an [HPr protein]-Npi-phospho-L-histidine [CCO-IN] -> beta-L-sorbopyranose 1-phosphate [CCO-IN] + an [HPr]-L-histidine [CCO-IN] | several | 2.7.1.206 | - | -
RXN-15094-Hpr-pi-phospho-L-histidines/CPD-15988//CPD-16158/Hpr-Histidine.63. | alpha-L-sorbofuranose [CCO-OUT] + an [HPr protein]-Npi-phospho-L-histidine [CCO-IN] -> alpha-L-sorbofuranose 1-phosphate [CCO-IN] + an [HPr]-L-histidine [CCO-IN] | several | 2.7.1.206 | - | -
RXN-15094-Hpr-pi-phospho-L-histidines/CPD-15988//CPD-16160/Hpr-Histidine.63. | alpha-L-sorbofuranose [CCO-OUT] + an [HPr protein]-Npi-phospho-L-histidine [CCO-IN] -> alpha-L-sorbopyranose 1-phosphate [CCO-IN] + an [HPr]-L-histidine [CCO-IN] | several | 2.7.1.206 | - | -
RXN-15094-Hpr-pi-phospho-L-histidines/CPD-15988//CPD-531/Hpr-Histidine.61. | alpha-L-sorbofuranose [CCO-OUT] + an [HPr protein]-Npi-phospho-L-histidine [CCO-IN] -> keto-L-sorbose 1-phosphate [CCO-IN] + an [HPr]-L-histidine [CCO-IN] | several | 2.7.1.206 | - | -
RXN-15094-Hpr-pi-phospho-L-histidines/CPD-15988//CPD-16159/Hpr-Histidine.63. | alpha-L-sorbofuranose [CCO-OUT] + an [HPr protein]-Npi-phospho-L-histidine [CCO-IN] -> beta-L-sorbofuranose 1-phosphate [CCO-IN] + an [HPr]-L-histidine [CCO-IN] | several | 2.7.1.206 | - | -
RXN-15094-Hpr-pi-phospho-L-histidines/CPD-15986//CPD-16161/Hpr-Histidine.63. | alpha-L-sorbopyranose [CCO-OUT] + an [HPr protein]-Npi-phospho-L-histidine [CCO-IN] -> beta-L-sorbopyranose 1-phosphate [CCO-IN] + an [HPr]-L-histidine [CCO-IN] | several | 2.7.1.206 | - | -
RXN-15094-Hpr-pi-phospho-L-histidines/CPD-15986//CPD-16158/Hpr-Histidine.63. | alpha-L-sorbopyranose [CCO-OUT] + an [HPr protein]-Npi-phospho-L-histidine [CCO-IN] -> alpha-L-sorbofuranose 1-phosphate [CCO-IN] + an [HPr]-L-histidine [CCO-IN] | several | 2.7.1.206 | - | -
RXN-15094-Hpr-pi-phospho-L-histidines/CPD-15986//CPD-16160/Hpr-Histidine.63. | alpha-L-sorbopyranose [CCO-OUT] + an [HPr protein]-Npi-phospho-L-histidine [CCO-IN] -> alpha-L-sorbopyranose 1-phosphate [CCO-IN] + an [HPr]-L-histidine [CCO-IN] | several | 2.7.1.206 | - | -
RXN-15094-Hpr-pi-phospho-L-histidines/CPD-15986//CPD-531/Hpr-Histidine.61. | alpha-L-sorbopyranose [CCO-OUT] + an [HPr protein]-Npi-phospho-L-histidine [CCO-IN] -> keto-L-sorbose 1-phosphate [CCO-IN] + an [HPr]-L-histidine [CCO-IN] | several | 2.7.1.206 | - | -
RXN-15094-Hpr-pi-phospho-L-histidines/CPD-15986//CPD-16159/Hpr-Histidine.63. | alpha-L-sorbopyranose [CCO-OUT] + an [HPr protein]-Npi-phospho-L-histidine [CCO-IN] -> beta-L-sorbofuranose 1-phosphate [CCO-IN] + an [HPr]-L-histidine [CCO-IN] | several | 2.7.1.206 | - | -
RXN-15094-Hpr-pi-phospho-L-histidines/CPD-15616//CPD-16161/Hpr-Histidine.63. | keto-L-sorbose [CCO-OUT] + an [HPr protein]-Npi-phospho-L-histidine [CCO-IN] -> beta-L-sorbopyranose 1-phosphate [CCO-IN] + an [HPr]-L-histidine [CCO-IN] | several | 2.7.1.206 | - | -
RXN-15094-Hpr-pi-phospho-L-histidines/CPD-15616//CPD-16158/Hpr-Histidine.63. | keto-L-sorbose [CCO-OUT] + an [HPr protein]-Npi-phospho-L-histidine [CCO-IN] -> alpha-L-sorbofuranose 1-phosphate [CCO-IN] + an [HPr]-L-histidine [CCO-IN] | several | 2.7.1.206 | - | -
RXN-15094-Hpr-pi-phospho-L-histidines/CPD-15616//CPD-16160/Hpr-Histidine.63. | keto-L-sorbose [CCO-OUT] + an [HPr protein]-Npi-phospho-L-histidine [CCO-IN] -> alpha-L-sorbopyranose 1-phosphate [CCO-IN] + an [HPr]-L-histidine [CCO-IN] | several | 2.7.1.206 | - | -
RXN-15094-Hpr-pi-phospho-L-histidines/CPD-15616//CPD-531/Hpr-Histidine.61. | keto-L-sorbose [CCO-OUT] + an [HPr protein]-Npi-phospho-L-histidine [CCO-IN] -> keto-L-sorbose 1-phosphate [CCO-IN] + an [HPr]-L-histidine [CCO-IN] | several | 2.7.1.206 | - | -
RXN-15094-Hpr-pi-phospho-L-histidines/CPD-15616//CPD-16159/Hpr-Histidine.63. | keto-L-sorbose [CCO-OUT] + an [HPr protein]-Npi-phospho-L-histidine [CCO-IN] -> beta-L-sorbofuranose 1-phosphate [CCO-IN] + an [HPr]-L-histidine [CCO-IN] | several | 2.7.1.206 | - | -
RXN-15094-Hpr-pi-phospho-L-histidines/CPD-15989//CPD-16161/Hpr-Histidine.63. | beta-L-sorbofuranose [CCO-OUT] + an [HPr protein]-Npi-phospho-L-histidine [CCO-IN] -> beta-L-sorbopyranose 1-phosphate [CCO-IN] + an [HPr]-L-histidine [CCO-IN] | several | 2.7.1.206 | - | -
RXN-15094-Hpr-pi-phospho-L-histidines/CPD-15989//CPD-16158/Hpr-Histidine.63. | beta-L-sorbofuranose [CCO-OUT] + an [HPr protein]-Npi-phospho-L-histidine [CCO-IN] -> alpha-L-sorbofuranose 1-phosphate [CCO-IN] + an [HPr]-L-histidine [CCO-IN] | several | 2.7.1.206 | - | -
RXN-15094-Hpr-pi-phospho-L-histidines/CPD-15989//CPD-16160/Hpr-Histidine.63. | beta-L-sorbofuranose [CCO-OUT] + an [HPr protein]-Npi-phospho-L-histidine [CCO-IN] -> alpha-L-sorbopyranose 1-phosphate [CCO-IN] + an [HPr]-L-histidine [CCO-IN] | several | 2.7.1.206 | - | -
RXN-15094-Hpr-pi-phospho-L-histidines/CPD-15989//CPD-531/Hpr-Histidine.61. | beta-L-sorbofuranose [CCO-OUT] + an [HPr protein]-Npi-phospho-L-histidine [CCO-IN] -> keto-L-sorbose 1-phosphate [CCO-IN] + an [HPr]-L-histidine [CCO-IN] | several | 2.7.1.206 | - | -
RXN-15094-Hpr-pi-phospho-L-histidines/CPD-15989//CPD-16159/Hpr-Histidine.63. | beta-L-sorbofuranose [CCO-OUT] + an [HPr protein]-Npi-phospho-L-histidine [CCO-IN] -> beta-L-sorbofuranose 1-phosphate [CCO-IN] + an [HPr]-L-histidine [CCO-IN] | several | 2.7.1.206 | - | -
RXN-15177 | alpha-L-sorbopyranose [CCO-OUT] + an [HPr protein]-Npi-phospho-L-histidine [CCO-IN] -> alpha-L-sorbopyranose 1-phosphate [CCO-IN] + an [HPr]-L-histidine [CCO-IN] | several | 2.7.1.206 | - | -
RXN-15174 | alpha-L-sorbofuranose [CCO-OUT] + an [HPr protein]-Npi-phospho-L-histidine [CCO-IN] -> alpha-L-sorbofuranose 1-phosphate [CCO-IN] + an [HPr]-L-histidine [CCO-IN] | several | 2.7.1.206 | - | -
RXN-15178 | beta-L-sorbopyranose [CCO-OUT] + an [HPr protein]-Npi-phospho-L-histidine [CCO-IN] -> beta-L-sorbopyranose 1-phosphate [CCO-IN] + an [HPr]-L-histidine [CCO-IN] | several | 2.7.1.206 | - | -
RXN-15160 | alpha-D-cellobiose [CCO-OUT] + an [HPr protein]-Npi-phospho-L-histidine [CCO-IN] -> alpha-D-cellobiose 6'-phosphate [CCO-IN] + an [HPr]-L-histidine [CCO-IN] | several | 2.7.1.205 | - | -
RXN-15161 | beta-D-cellobiose [CCO-OUT] + an [HPr protein]-Npi-phospho-L-histidine [CCO-IN] -> beta-D-cellobiose 6'-phosphate [CCO-IN] + an [HPr]-L-histidine [CCO-IN] | several | 2.7.1.205 | - | -
RXN-15086 | D-cellobiose [CCO-OUT] + an [HPr protein]-Npi-phospho-L-histidine [CCO-IN] -> D-cellobiose 6'-phosphate [CCO-IN] + an [HPr]-L-histidine [CCO-IN] | several | 2.7.1.205 | - | -
RXN-15086-Hpr-pi-phospho-L-histidines/CPD-15975//CPD-15978/Hpr-Histidine.63. | D-cellobiose [CCO-OUT] + an [HPr protein]-Npi-phospho-L-histidine [CCO-IN] -> D-cellobiose 6'-phosphate [CCO-IN] + an [HPr]-L-histidine [CCO-IN] | several | 2.7.1.205 | - | -
RXN-15086-Hpr-pi-phospho-L-histidines/CPD-15975//CPD-507/Hpr-Histidine.61. | D-cellobiose [CCO-OUT] + an [HPr protein]-Npi-phospho-L-histidine [CCO-IN] -> beta-D-cellobiose 6'-phosphate [CCO-IN] + an [HPr]-L-histidine [CCO-IN] | several | 2.7.1.205 | - | -
RXN-15086-Hpr-pi-phospho-L-histidines/CPD-15975//CPD-16157/Hpr-Histidine.63. | D-cellobiose [CCO-OUT] + an [HPr protein]-Npi-phospho-L-histidine [CCO-IN] -> alpha-D-cellobiose 6'-phosphate [CCO-IN] + an [HPr]-L-histidine [CCO-IN] | several | 2.7.1.205 | - | -
RXN-15086-Hpr-pi-phospho-L-histidines/CELLOBIOSE//CPD-15978/Hpr-Histidine.64. | beta-D-cellobiose [CCO-OUT] + an [HPr protein]-Npi-phospho-L-histidine [CCO-IN] -> D-cellobiose 6'-phosphate [CCO-IN] + an [HPr]-L-histidine [CCO-IN] | several | 2.7.1.205 | - | -
RXN-15086-Hpr-pi-phospho-L-histidines/CELLOBIOSE//CPD-507/Hpr-Histidine.62. | beta-D-cellobiose [CCO-OUT] + an [HPr protein]-Npi-phospho-L-histidine [CCO-IN] -> beta-D-cellobiose 6'-phosphate [CCO-IN] + an [HPr]-L-histidine [CCO-IN] | several | 2.7.1.205 | - | -
RXN-15086-Hpr-pi-phospho-L-histidines/CELLOBIOSE//CPD-16157/Hpr-Histidine.64. | beta-D-cellobiose [CCO-OUT] + an [HPr protein]-Npi-phospho-L-histidine [CCO-IN] -> alpha-D-cellobiose 6'-phosphate [CCO-IN] + an [HPr]-L-histidine [CCO-IN] | several | 2.7.1.205 | - | -
RXN-15086-Hpr-pi-phospho-L-histidines/CPD-15976//CPD-15978/Hpr-Histidine.63. | alpha-D-cellobiose [CCO-OUT] + an [HPr protein]-Npi-phospho-L-histidine [CCO-IN] -> D-cellobiose 6'-phosphate [CCO-IN] + an [HPr]-L-histidine [CCO-IN] | several | 2.7.1.205 | - | -
RXN-15086-Hpr-pi-phospho-L-histidines/CPD-15976//CPD-507/Hpr-Histidine.61. | alpha-D-cellobiose [CCO-OUT] + an [HPr protein]-Npi-phospho-L-histidine [CCO-IN] -> beta-D-cellobiose 6'-phosphate [CCO-IN] + an [HPr]-L-histidine [CCO-IN] | several | 2.7.1.205 | - | -
RXN-15086-Hpr-pi-phospho-L-histidines/CPD-15976//CPD-16157/Hpr-Histidine.63. | alpha-D-cellobiose [CCO-OUT] + an [HPr protein]-Npi-phospho-L-histidine [CCO-IN] -> alpha-D-cellobiose 6'-phosphate [CCO-IN] + an [HPr]-L-histidine [CCO-IN] | several | 2.7.1.205 | - | -
RXN-15169 | D-galactopyranose [CCO-OUT] + an [HPr protein]-Npi-phospho-L-histidine [CCO-IN] -> D-galactopyranose 6-phosphate [CCO-IN] + an [HPr]-L-histidine [CCO-IN] | several | 2.7.1.204 | - | -
RXN-15169-Hpr-pi-phospho-L-histidines/D-galactopyranose//D-galactopyranose-6-phosphate/Hpr-Histidine.91. | D-galactopyranose [CCO-OUT] + an [HPr protein]-Npi-phospho-L-histidine [CCO-IN] -> D-galactopyranose 6-phosphate [CCO-IN] + an [HPr]-L-histidine [CCO-IN] | several | 2.7.1.204 | - | -
RXN-15169-Hpr-pi-phospho-L-histidines/D-galactopyranose//CPD-15712/Hpr-Histidine.71. | D-galactopyranose [CCO-OUT] + an [HPr protein]-Npi-phospho-L-histidine [CCO-IN] -> beta-D-galactose 6-phosphate [CCO-IN] + an [HPr]-L-histidine [CCO-IN] | several | 2.7.1.204 | - | -
RXN-15169-Hpr-pi-phospho-L-histidines/D-galactopyranose//CPD-1241/Hpr-Histidine.70. | D-galactopyranose [CCO-OUT] + an [HPr protein]-Npi-phospho-L-histidine [CCO-IN] -> alpha-D-galactose 6-phosphate [CCO-IN] + an [HPr]-L-histidine [CCO-IN] | several | 2.7.1.204 | - | -
RXN-15169-Hpr-pi-phospho-L-histidines/ALPHA-D-GALACTOSE//D-galactopyranose-6-phosphate/Hpr-Histidine.91. | alpha-D-galactose [CCO-OUT] + an [HPr protein]-Npi-phospho-L-histidine [CCO-IN] -> D-galactopyranose 6-phosphate [CCO-IN] + an [HPr]-L-histidine [CCO-IN] | several | 2.7.1.204 | - | -
RXN-15169-Hpr-pi-phospho-L-histidines/ALPHA-D-GALACTOSE//CPD-15712/Hpr-Histidine.71. | alpha-D-galactose [CCO-OUT] + an [HPr protein]-Npi-phospho-L-histidine [CCO-IN] -> beta-D-galactose 6-phosphate [CCO-IN] + an [HPr]-L-histidine [CCO-IN] | several | 2.7.1.204 | - | -
RXN-15169-Hpr-pi-phospho-L-histidines/ALPHA-D-GALACTOSE//CPD-1241/Hpr-Histidine.70. | alpha-D-galactose [CCO-OUT] + an [HPr protein]-Npi-phospho-L-histidine [CCO-IN] -> alpha-D-galactose 6-phosphate [CCO-IN] + an [HPr]-L-histidine [CCO-IN] | several | 2.7.1.204 | - | -
RXN-15169-Hpr-pi-phospho-L-histidines/GALACTOSE//D-galactopyranose-6-phosphate/Hpr-Histidine.83. | beta-D-galactose [CCO-OUT] + an [HPr protein]-Npi-phospho-L-histidine [CCO-IN] -> D-galactopyranose 6-phosphate [CCO-IN] + an [HPr]-L-histidine [CCO-IN] | several | 2.7.1.204 | - | -
RXN-15169-Hpr-pi-phospho-L-histidines/GALACTOSE//CPD-15712/Hpr-Histidine.63. | beta-D-galactose [CCO-OUT] + an [HPr protein]-Npi-phospho-L-histidine [CCO-IN] -> beta-D-galactose 6-phosphate [CCO-IN] + an [HPr]-L-histidine [CCO-IN] | several | 2.7.1.204 | - | -
RXN-15169-Hpr-pi-phospho-L-histidines/GALACTOSE//CPD-1241/Hpr-Histidine.62. | beta-D-galactose [CCO-OUT] + an [HPr protein]-Npi-phospho-L-histidine [CCO-IN] -> alpha-D-galactose 6-phosphate [CCO-IN] + an [HPr]-L-histidine [CCO-IN] | several | 2.7.1.204 | - | -
RXN-15093-Hpr-pi-phospho-L-histidines/D-Galactose//CPD-15984/Hpr-Histidine.65. | D-galactose [CCO-OUT] + an [HPr protein]-Npi-phospho-L-histidine [CCO-IN] -> aldehydo-D-galactose 6-phosphate [CCO-IN] + an [HPr]-L-histidine [CCO-IN] | several | 2.7.1.204 | - | -
RXN-15093-Hpr-pi-phospho-L-histidines/D-Galactose//CPD-15712/Hpr-Histidine.65. | D-galactose [CCO-OUT] + an [HPr protein]-Npi-phospho-L-histidine [CCO-IN] -> beta-D-galactose 6-phosphate [CCO-IN] + an [HPr]-L-histidine [CCO-IN] | several | 2.7.1.204 | - | -
RXN-15093-Hpr-pi-phospho-L-histidines/D-Galactose//CPD-1241/Hpr-Histidine.64. | D-galactose [CCO-OUT] + an [HPr protein]-Npi-phospho-L-histidine [CCO-IN] -> alpha-D-galactose 6-phosphate [CCO-IN] + an [HPr]-L-histidine [CCO-IN] | several | 2.7.1.204 | - | -
RXN-15093-Hpr-pi-phospho-L-histidines/ALPHA-D-GALACTOSE//CPD-15984/Hpr-Histidine.71. | alpha-D-galactose [CCO-OUT] + an [HPr protein]-Npi-phospho-L-histidine [CCO-IN] -> aldehydo-D-galactose 6-phosphate [CCO-IN] + an [HPr]-L-histidine [CCO-IN] | several | 2.7.1.204 | - | -
RXN-15093-Hpr-pi-phospho-L-histidines/ALPHA-D-GALACTOSE//CPD-15712/Hpr-Histidine.71. | alpha-D-galactose [CCO-OUT] + an [HPr protein]-Npi-phospho-L-histidine [CCO-IN] -> beta-D-galactose 6-phosphate [CCO-IN] + an [HPr]-L-histidine [CCO-IN] | several | 2.7.1.204 | - | -
RXN-15093-Hpr-pi-phospho-L-histidines/ALPHA-D-GALACTOSE//CPD-1241/Hpr-Histidine.70. | alpha-D-galactose [CCO-OUT] + an [HPr protein]-Npi-phospho-L-histidine [CCO-IN] -> alpha-D-galactose 6-phosphate [CCO-IN] + an [HPr]-L-histidine [CCO-IN] | several | 2.7.1.204 | - | -
RXN-15093-Hpr-pi-phospho-L-histidines/GALACTOSE//CPD-15984/Hpr-Histidine.63. | beta-D-galactose [CCO-OUT] + an [HPr protein]-Npi-phospho-L-histidine [CCO-IN] -> aldehydo-D-galactose 6-phosphate [CCO-IN] + an [HPr]-L-histidine [CCO-IN] | several | 2.7.1.204 | - | -
RXN-15093-Hpr-pi-phospho-L-histidines/GALACTOSE//CPD-15712/Hpr-Histidine.63. | beta-D-galactose [CCO-OUT] + an [HPr protein]-Npi-phospho-L-histidine [CCO-IN] -> beta-D-galactose 6-phosphate [CCO-IN] + an [HPr]-L-histidine [CCO-IN] | several | 2.7.1.204 | - | -
RXN-15093-Hpr-pi-phospho-L-histidines/GALACTOSE//CPD-1241/Hpr-Histidine.62. | beta-D-galactose [CCO-OUT] + an [HPr protein]-Npi-phospho-L-histidine [CCO-IN] -> alpha-D-galactose 6-phosphate [CCO-IN] + an [HPr]-L-histidine [CCO-IN] | several | 2.7.1.204 | - | -
RXN-15093-Hpr-pi-phospho-L-histidines/CPD-15590//CPD-15984/Hpr-Histidine.63. | aldehydo-D-galactose [CCO-OUT] + an [HPr protein]-Npi-phospho-L-histidine [CCO-IN] -> aldehydo-D-galactose 6-phosphate [CCO-IN] + an [HPr]-L-histidine [CCO-IN] | several | 2.7.1.204 | - | -
RXN-15093-Hpr-pi-phospho-L-histidines/CPD-15590//CPD-15712/Hpr-Histidine.63. | aldehydo-D-galactose [CCO-OUT] + an [HPr protein]-Npi-phospho-L-histidine [CCO-IN] -> beta-D-galactose 6-phosphate [CCO-IN] + an [HPr]-L-histidine [CCO-IN] | several | 2.7.1.204 | - | -
RXN-15093-Hpr-pi-phospho-L-histidines/CPD-15590//CPD-1241/Hpr-Histidine.62. | aldehydo-D-galactose [CCO-OUT] + an [HPr protein]-Npi-phospho-L-histidine [CCO-IN] -> alpha-D-galactose 6-phosphate [CCO-IN] + an [HPr]-L-histidine [CCO-IN] | several | 2.7.1.204 | - | -
RXN-15170 | alpha-D-galactose [CCO-OUT] + an [HPr protein]-Npi-phospho-L-histidine [CCO-IN] -> alpha-D-galactose 6-phosphate [CCO-IN] + an [HPr]-L-histidine [CCO-IN] | several | 2.7.1.204 | - | -
RXN-15171 | beta-D-galactose [CCO-OUT] + an [HPr protein]-Npi-phospho-L-histidine [CCO-IN] -> beta-D-galactose 6-phosphate [CCO-IN] + an [HPr]-L-histidine [CCO-IN] | several | 2.7.1.204 | - | -